Vancomycin resistance - Streptococcus pyogenes MGAS8232 (serotype M18)
KEGG pathway spm01502
Organism: Streptococcus pyogenes MGAS8232 (serotype M18) (Prokaryotes > Bacteria > Bacilli > Streptococcus)
Projected from a reference pathway through KEGG orthologs, so not all of it need apply to this organism.
Class: Human Diseases > Drug resistance: antimicrobial

[Genes]
spyM18_1431: putative D-ala,D-ala ligase [K01921; EC 6.3.2.4]
spyM18_1871: putative alanine racemase [K01775; EC 5.1.1.1]
spyM18_1429: putative D-Ala-D-Ala adding enzyme [K01929; EC 6.3.2.10]
spyM18_1673: putative undecaprenyl-phosphate-UDP-MurNAc-pentapeptide phospho-MurNAc-pentapeptide transferase [K01000; EC 2.7.8.13]
murG (spyM18_1541): putative undecaprenyl-PP-MurNAc-pentapeptide-UDPGlcNAc GlcNAc transferase [K02563; EC 2.4.1.227]
spyM18_1835: putative D,D-carboxypeptidase [K07260; EC 3.4.17.14]
